One subsystem of Generated from BioCyc Pathway/Genome Database (bernardnguyen/RetSynth), a genome-scale metabolic model of an organism or community that the file does not name: 3 reactions and 3 genes.

- S-adenosyl-L-methionine + (-)-pluviatolide -> S-adenosyl-L-homocysteine + (-)-bursehernin + H+ in the CCO-CYTOSOL. pluviatolide methyltransferase (EC 2.1.1.323), encoded by G-44371.
- (-)-bursehernin + oxygen + NADPH + H+ -> (-)-5'-demethyl-yatein + H2O + NADP+ in the CCO-CYTOSOL. RXN-17347 (EC 1.14.13.213), encoded by G-44372.
- S-adenosyl-L-methionine + (-)-5'-demethyl-yatein -> S-adenosyl-L-homocysteine + (-)-yatein + H+ in the CCO-CYTOSOL. RXN-17348, encoded by Phex13114.

Genes: Phex13114, G-44372, G-44371

Subsystem: yatein biosynthesis I